One subsystem of 747.973 (emmamglass/PATHGENN), a genome-scale metabolic model of Pasteurella multocida: 3 reactions and 2 genes.
The model file names no subsystems; reactions are grouped by the subsystem or pathway that their identifiers have in BiGG, VMH, KEGG or MetaCyc, so a group may be only a fragment of its pathway.

reaction | equation | compartment | EC | gene rule | PMID
3,4-Dihydroxyphenylglycolaldehyde Reductase | 3,4-Dihydroxymandelaldehyde + NADH + H+ <-> 3,4-Dihydroxyphenylethyleneglycol + NAD | cytosol | 1.1.1.1 | pdag:4362423_01775 | -
3-Hydroxyphenylacetate,NADH:oxygen oxidoreductase (3-hydroxylating) | 3-Hydroxyphenylacetate + NADH + O2 + H+ -> Homoprotocatechuate + H2O + NAD | cytosol | 1.14.13.3, 1.14.14.9 | pdag:4362423_01844 | -
4-hydroxyphenylacetate,NADH:oxygen oxidoreductase (3-hydroxylating) | 4-Hydroxyphenylacetate + NADH + O2 + H+ -> Homoprotocatechuate + H2O + NAD | cytosol | 1.14.13.3, 1.14.14.9 | pdag:4362423_01844 | -

Genes: pdag:4362423_01775, pdag:4362423_01844

Subsystem: Tyrosine metabolism